AGORA2 Salmonella enterica subsp enterica serovar Agona str 06 O 05: Alanine and aspartate metabolism
Organism: Salmonella enterica subsp enterica serovar Agona str 06 O 05
12 reactions and 18 genes.

1. Alanine Racemase, EC 5.1.1.1
   L-alanine ⇌ D-alanine  (cytosol)
   Genes: 1265642.3.1410.peg or 1265642.3.1480.peg

2. D-alanine--D-alanine ligase (EC 6.3.2.4)
   2 D-alanine + ATP → ADP + D-Alanyl-D-alanine + H+ + phosphate  (cytosol)

3. D-Amino acid dehydrogenase, EC 1.4.99.1
   D-alanine + FAD + H2O → FADH2 + Ammonium + Pyruvate  (cytosol)
   Genes: SA06_RS13520 or WP_001266935.1

4. N-Acetyl-L-Aspartate Amidohydrolase, EC 3.5.1.15
   N-acetyl-L-aspartate(2-) + H2O → Acetate + L-aspartate  (cytosol)
   Genes: SA06_RS18575

5. Argininosuccinate Synthase, EC 6.3.4.5
   L-aspartate + ATP + L-citrulline → AMP + N(omega)-(L-Arginino)succinate + H+ + Diphosphate  (cytosol)
   Genes: 1265642.3.984_23.peg

6. Argininosuccinate Lyase, EC 4.3.2.1
   N(omega)-(L-Arginino)succinate ⇌ L-arginine + Fumarate  (cytosol)
   Genes: 1265642.3.2581_25.peg or 1265642.3.3248_26.peg

7. Asparagine Synthase (Glutamine-Hydrolysing), EC 6.3.5.4
   L-aspartate + ATP + L-glutamine + H2O → AMP + L-asparagine + L-glutamate + H+ + Diphosphate  (cytosol)
   Genes: 1265642.3.1714_11.peg

8. L Aspartate ammonia ligase ADP forming
   L-aspartate + ATP + Ammonium ⇌ ADP + L-asparagine + H+ + phosphate  (cytosol)
   Genes: WP_000442833.1 or SA06_RS24190

9. L-Asparagine Amidohydrolase / Cyanoamino Acid Metabolism / Nitrogen Metabolism Ec:3.5.1.1 Ec:3.5.1.38
   L-asparagine + H2O → L-aspartate + Ammonium  (cytosol)
   Genes: 1265642.3.2513_16.peg or 1265642.3.317_15.peg or 1265642.3.803_15.peg

10. asparagine synthetase, EC 6.3.1.1
   L-aspartate + ATP + Ammonium → AMP + L-asparagine + H+ + Diphosphate  (cytosol)
   Genes: 1265642.3.4078.peg

11. L-aspartase, EC 4.3.1.1
   L-aspartate → Fumarate + Ammonium  (cytosol)
   Genes: WP_000069440.1 or SA06_RS17790

12. Aspartate Transaminase, EC 2.6.1.1
   2-Oxoglutarate + L-aspartate ⇌ L-glutamate + Oxaloacetate  (cytosol)
   Genes: 1265642.3.3289.peg